One subsystem of Mus musculus (SchroederLabWSU/ecMMU1868-TPS), a genome-scale metabolic model of Mus musculus: 1583 reactions and 54 genes (part 6 of 9).

- L-Carnitine [mitochondrion] + 7.81775 prot_Q8VCA0 [cytoplasm] + 5Z,8Z,11Z,14Z,17Z-Eicosapentaenoylcarnitine [cytoplasm] => L-Carnitine [cytoplasm] + 5Z,8Z,11Z,14Z,17Z-Eicosapentaenoylcarnitine [mitochondrion]. HMR 2722, encoded by Slc22a19.
- L-Carnitine [cytoplasm] + 7.81775 prot_Q8VCA0 [cytoplasm] + 5Z,8Z,11Z,14Z,17Z-Eicosapentaenoylcarnitine [mitochondrion] => L-Carnitine [mitochondrion] + 5Z,8Z,11Z,14Z,17Z-Eicosapentaenoylcarnitine [cytoplasm]. HMR 2722 (reversible), encoded by Slc22a19.
- L-Carnitine [mitochondrion] + 4.52644 prot_Q9Z306 [cytoplasm] + 5Z,8Z,11Z,14Z,17Z-Eicosapentaenoylcarnitine [cytoplasm] => L-Carnitine [cytoplasm] + 5Z,8Z,11Z,14Z,17Z-Eicosapentaenoylcarnitine [mitochondrion]. HMR 2722, encoded by Slc22a4.
- L-Carnitine [cytoplasm] + 4.52644 prot_Q9Z306 [cytoplasm] + 5Z,8Z,11Z,14Z,17Z-Eicosapentaenoylcarnitine [mitochondrion] => L-Carnitine [mitochondrion] + 5Z,8Z,11Z,14Z,17Z-Eicosapentaenoylcarnitine [cytoplasm]. HMR 2722 (reversible), encoded by Slc22a4.
- L-Carnitine [mitochondrion] + 3.09369 prot_Q810T7 [cytoplasm] + 5Z,8Z,11Z,14Z,17Z-Eicosapentaenoylcarnitine [cytoplasm] => L-Carnitine [cytoplasm] + 5Z,8Z,11Z,14Z,17Z-Eicosapentaenoylcarnitine [mitochondrion]. HMR 2722, encoded by Slc22a30.
- L-Carnitine [cytoplasm] + 3.09369 prot_Q810T7 [cytoplasm] + 5Z,8Z,11Z,14Z,17Z-Eicosapentaenoylcarnitine [mitochondrion] => L-Carnitine [mitochondrion] + 5Z,8Z,11Z,14Z,17Z-Eicosapentaenoylcarnitine [cytoplasm]. HMR 2722 (reversible), encoded by Slc22a30.
- L-Carnitine [mitochondrion] + 13.5719 prot_Q8VDE6 [cytoplasm] + 5Z,8Z,11Z,14Z,17Z-Eicosapentaenoylcarnitine [cytoplasm] => L-Carnitine [cytoplasm] + 5Z,8Z,11Z,14Z,17Z-Eicosapentaenoylcarnitine [mitochondrion]. HMR 2722, encoded by Slc22a26.
- L-Carnitine [cytoplasm] + 13.5719 prot_Q8VDE6 [cytoplasm] + 5Z,8Z,11Z,14Z,17Z-Eicosapentaenoylcarnitine [mitochondrion] => L-Carnitine [mitochondrion] + 5Z,8Z,11Z,14Z,17Z-Eicosapentaenoylcarnitine [cytoplasm]. HMR 2722 (reversible), encoded by Slc22a26.
- L-Carnitine [mitochondrion] + 1.24268 prot_Q8BWE8 [cytoplasm] + 5Z,8Z,11Z,14Z,17Z-Eicosapentaenoylcarnitine [cytoplasm] => L-Carnitine [cytoplasm] + 5Z,8Z,11Z,14Z,17Z-Eicosapentaenoylcarnitine [mitochondrion]. HMR 2722, encoded by Slc22a28.
- L-Carnitine [cytoplasm] + 1.24268 prot_Q8BWE8 [cytoplasm] + 5Z,8Z,11Z,14Z,17Z-Eicosapentaenoylcarnitine [mitochondrion] => L-Carnitine [mitochondrion] + 5Z,8Z,11Z,14Z,17Z-Eicosapentaenoylcarnitine [cytoplasm]. HMR 2722 (reversible), encoded by Slc22a28.
- L-Carnitine [mitochondrion] + 3.94468 prot_Q76M72 [cytoplasm] + 5Z,8Z,11Z,14Z,17Z-Eicosapentaenoylcarnitine [cytoplasm] => L-Carnitine [cytoplasm] + 5Z,8Z,11Z,14Z,17Z-Eicosapentaenoylcarnitine [mitochondrion]. HMR 2722, encoded by Slc22a27.
- L-Carnitine [cytoplasm] + 3.94468 prot_Q76M72 [cytoplasm] + 5Z,8Z,11Z,14Z,17Z-Eicosapentaenoylcarnitine [mitochondrion] => L-Carnitine [mitochondrion] + 5Z,8Z,11Z,14Z,17Z-Eicosapentaenoylcarnitine [cytoplasm]. HMR 2722 (reversible), encoded by Slc22a27.
- L-Carnitine [mitochondrion] + 1.49338 prot_A0JNU1 [cytoplasm] + 5Z,8Z,11Z,14Z,17Z-Eicosapentaenoylcarnitine [cytoplasm] => L-Carnitine [cytoplasm] + 5Z,8Z,11Z,14Z,17Z-Eicosapentaenoylcarnitine [mitochondrion]. HMR 2722, encoded by Slc22a29.
- L-Carnitine [cytoplasm] + 1.49338 prot_A0JNU1 [cytoplasm] + 5Z,8Z,11Z,14Z,17Z-Eicosapentaenoylcarnitine [mitochondrion] => L-Carnitine [mitochondrion] + 5Z,8Z,11Z,14Z,17Z-Eicosapentaenoylcarnitine [cytoplasm]. HMR 2722 (reversible), encoded by Slc22a29.
- L-Carnitine [mitochondrion] + 25.5549 prot_A0A3B2WB35 [cytoplasm] + 5Z,8Z,11Z,14Z,17Z-Eicosapentaenoylcarnitine [cytoplasm] => L-Carnitine [cytoplasm] + 5Z,8Z,11Z,14Z,17Z-Eicosapentaenoylcarnitine [mitochondrion]. HMR 2722, encoded by Slc22a1.
- L-Carnitine [cytoplasm] + 25.5549 prot_A0A3B2WB35 [cytoplasm] + 5Z,8Z,11Z,14Z,17Z-Eicosapentaenoylcarnitine [mitochondrion] => L-Carnitine [mitochondrion] + 5Z,8Z,11Z,14Z,17Z-Eicosapentaenoylcarnitine [cytoplasm]. HMR 2722 (reversible), encoded by Slc22a1.
- L-Carnitine [mitochondrion] + 5.36892 prot_Q7TPW6 [cytoplasm] + 5Z,8Z,11Z,14Z,17Z-Eicosapentaenoylcarnitine [cytoplasm] => L-Carnitine [cytoplasm] + 5Z,8Z,11Z,14Z,17Z-Eicosapentaenoylcarnitine [mitochondrion]. HMR 2722, encoded by Slc25a20.
- L-Carnitine [cytoplasm] + 5.36892 prot_Q7TPW6 [cytoplasm] + 5Z,8Z,11Z,14Z,17Z-Eicosapentaenoylcarnitine [mitochondrion] => L-Carnitine [mitochondrion] + 5Z,8Z,11Z,14Z,17Z-Eicosapentaenoylcarnitine [cytoplasm]. HMR 2722 (reversible), encoded by Slc25a20.
- L-Carnitine [mitochondrion] + 0.415778 prot_Q8BL03 [cytoplasm] + 5Z,8Z,11Z,14Z,17Z-Eicosapentaenoylcarnitine [cytoplasm] => L-Carnitine [cytoplasm] + 5Z,8Z,11Z,14Z,17Z-Eicosapentaenoylcarnitine [mitochondrion]. HMR 2722, encoded by Slc25a29.
- L-Carnitine [cytoplasm] + 0.415778 prot_Q8BL03 [cytoplasm] + 5Z,8Z,11Z,14Z,17Z-Eicosapentaenoylcarnitine [mitochondrion] => L-Carnitine [mitochondrion] + 5Z,8Z,11Z,14Z,17Z-Eicosapentaenoylcarnitine [cytoplasm]. HMR 2722 (reversible), encoded by Slc25a29.
- 7Z,10Z,13Z,16Z,19Z-Docosapentaenoylcarnitine [cytoplasm] + L-Carnitine [mitochondrion] + 7.81775 prot_Q8VCA0 [cytoplasm] => 7Z,10Z,13Z,16Z,19Z-Docosapentaenoylcarnitine [mitochondrion] + L-Carnitine [cytoplasm]. HMR 2727, encoded by Slc22a19.
- 7Z,10Z,13Z,16Z,19Z-Docosapentaenoylcarnitine [mitochondrion] + L-Carnitine [cytoplasm] + 7.81775 prot_Q8VCA0 [cytoplasm] => 7Z,10Z,13Z,16Z,19Z-Docosapentaenoylcarnitine [cytoplasm] + L-Carnitine [mitochondrion]. HMR 2727 (reversible), encoded by Slc22a19.
- 7Z,10Z,13Z,16Z,19Z-Docosapentaenoylcarnitine [cytoplasm] + L-Carnitine [mitochondrion] + 4.52644 prot_Q9Z306 [cytoplasm] => 7Z,10Z,13Z,16Z,19Z-Docosapentaenoylcarnitine [mitochondrion] + L-Carnitine [cytoplasm]. HMR 2727, encoded by Slc22a4.
- 7Z,10Z,13Z,16Z,19Z-Docosapentaenoylcarnitine [mitochondrion] + L-Carnitine [cytoplasm] + 4.52644 prot_Q9Z306 [cytoplasm] => 7Z,10Z,13Z,16Z,19Z-Docosapentaenoylcarnitine [cytoplasm] + L-Carnitine [mitochondrion]. HMR 2727 (reversible), encoded by Slc22a4.
- 7Z,10Z,13Z,16Z,19Z-Docosapentaenoylcarnitine [cytoplasm] + L-Carnitine [mitochondrion] + 3.09369 prot_Q810T7 [cytoplasm] => 7Z,10Z,13Z,16Z,19Z-Docosapentaenoylcarnitine [mitochondrion] + L-Carnitine [cytoplasm]. HMR 2727, encoded by Slc22a30.
- 7Z,10Z,13Z,16Z,19Z-Docosapentaenoylcarnitine [mitochondrion] + L-Carnitine [cytoplasm] + 3.09369 prot_Q810T7 [cytoplasm] => 7Z,10Z,13Z,16Z,19Z-Docosapentaenoylcarnitine [cytoplasm] + L-Carnitine [mitochondrion]. HMR 2727 (reversible), encoded by Slc22a30.
- 7Z,10Z,13Z,16Z,19Z-Docosapentaenoylcarnitine [cytoplasm] + L-Carnitine [mitochondrion] + 13.5719 prot_Q8VDE6 [cytoplasm] => 7Z,10Z,13Z,16Z,19Z-Docosapentaenoylcarnitine [mitochondrion] + L-Carnitine [cytoplasm]. HMR 2727, encoded by Slc22a26.
- 7Z,10Z,13Z,16Z,19Z-Docosapentaenoylcarnitine [mitochondrion] + L-Carnitine [cytoplasm] + 13.5719 prot_Q8VDE6 [cytoplasm] => 7Z,10Z,13Z,16Z,19Z-Docosapentaenoylcarnitine [cytoplasm] + L-Carnitine [mitochondrion]. HMR 2727 (reversible), encoded by Slc22a26.
- 7Z,10Z,13Z,16Z,19Z-Docosapentaenoylcarnitine [cytoplasm] + L-Carnitine [mitochondrion] + 1.24268 prot_Q8BWE8 [cytoplasm] => 7Z,10Z,13Z,16Z,19Z-Docosapentaenoylcarnitine [mitochondrion] + L-Carnitine [cytoplasm]. HMR 2727, encoded by Slc22a28.
- 7Z,10Z,13Z,16Z,19Z-Docosapentaenoylcarnitine [mitochondrion] + L-Carnitine [cytoplasm] + 1.24268 prot_Q8BWE8 [cytoplasm] => 7Z,10Z,13Z,16Z,19Z-Docosapentaenoylcarnitine [cytoplasm] + L-Carnitine [mitochondrion]. HMR 2727 (reversible), encoded by Slc22a28.
- 7Z,10Z,13Z,16Z,19Z-Docosapentaenoylcarnitine [cytoplasm] + L-Carnitine [mitochondrion] + 3.94468 prot_Q76M72 [cytoplasm] => 7Z,10Z,13Z,16Z,19Z-Docosapentaenoylcarnitine [mitochondrion] + L-Carnitine [cytoplasm]. HMR 2727, encoded by Slc22a27.
- 7Z,10Z,13Z,16Z,19Z-Docosapentaenoylcarnitine [mitochondrion] + L-Carnitine [cytoplasm] + 3.94468 prot_Q76M72 [cytoplasm] => 7Z,10Z,13Z,16Z,19Z-Docosapentaenoylcarnitine [cytoplasm] + L-Carnitine [mitochondrion]. HMR 2727 (reversible), encoded by Slc22a27.
- 7Z,10Z,13Z,16Z,19Z-Docosapentaenoylcarnitine [cytoplasm] + L-Carnitine [mitochondrion] + 1.49338 prot_A0JNU1 [cytoplasm] => 7Z,10Z,13Z,16Z,19Z-Docosapentaenoylcarnitine [mitochondrion] + L-Carnitine [cytoplasm]. HMR 2727, encoded by Slc22a29.
- 7Z,10Z,13Z,16Z,19Z-Docosapentaenoylcarnitine [mitochondrion] + L-Carnitine [cytoplasm] + 1.49338 prot_A0JNU1 [cytoplasm] => 7Z,10Z,13Z,16Z,19Z-Docosapentaenoylcarnitine [cytoplasm] + L-Carnitine [mitochondrion]. HMR 2727 (reversible), encoded by Slc22a29.
- 7Z,10Z,13Z,16Z,19Z-Docosapentaenoylcarnitine [cytoplasm] + L-Carnitine [mitochondrion] + 25.5549 prot_A0A3B2WB35 [cytoplasm] => 7Z,10Z,13Z,16Z,19Z-Docosapentaenoylcarnitine [mitochondrion] + L-Carnitine [cytoplasm]. HMR 2727, encoded by Slc22a1.
- 7Z,10Z,13Z,16Z,19Z-Docosapentaenoylcarnitine [mitochondrion] + L-Carnitine [cytoplasm] + 25.5549 prot_A0A3B2WB35 [cytoplasm] => 7Z,10Z,13Z,16Z,19Z-Docosapentaenoylcarnitine [cytoplasm] + L-Carnitine [mitochondrion]. HMR 2727 (reversible), encoded by Slc22a1.
- 7Z,10Z,13Z,16Z,19Z-Docosapentaenoylcarnitine [cytoplasm] + L-Carnitine [mitochondrion] + 5.36892 prot_Q7TPW6 [cytoplasm] => 7Z,10Z,13Z,16Z,19Z-Docosapentaenoylcarnitine [mitochondrion] + L-Carnitine [cytoplasm]. HMR 2727, encoded by Slc25a20.
- 7Z,10Z,13Z,16Z,19Z-Docosapentaenoylcarnitine [mitochondrion] + L-Carnitine [cytoplasm] + 5.36892 prot_Q7TPW6 [cytoplasm] => 7Z,10Z,13Z,16Z,19Z-Docosapentaenoylcarnitine [cytoplasm] + L-Carnitine [mitochondrion]. HMR 2727 (reversible), encoded by Slc25a20.
- 7Z,10Z,13Z,16Z,19Z-Docosapentaenoylcarnitine [cytoplasm] + L-Carnitine [mitochondrion] + 0.415778 prot_Q8BL03 [cytoplasm] => 7Z,10Z,13Z,16Z,19Z-Docosapentaenoylcarnitine [mitochondrion] + L-Carnitine [cytoplasm]. HMR 2727, encoded by Slc25a29.
- 7Z,10Z,13Z,16Z,19Z-Docosapentaenoylcarnitine [mitochondrion] + L-Carnitine [cytoplasm] + 0.415778 prot_Q8BL03 [cytoplasm] => 7Z,10Z,13Z,16Z,19Z-Docosapentaenoylcarnitine [cytoplasm] + L-Carnitine [mitochondrion]. HMR 2727 (reversible), encoded by Slc25a29.
- Docosahexaenoylcarnitine [cytoplasm] + L-Carnitine [mitochondrion] + 4.10346 prot_Q8VCA0 [cytoplasm] => Docosahexaenoylcarnitine [mitochondrion] + L-Carnitine [cytoplasm]. HMR 2731 (reversible), encoded by Slc22a19.
- Docosahexaenoylcarnitine [mitochondrion] + L-Carnitine [cytoplasm] + 4.10346 prot_Q8VCA0 [cytoplasm] => Docosahexaenoylcarnitine [cytoplasm] + L-Carnitine [mitochondrion]. HMR 2731, encoded by Slc22a19.
- Docosahexaenoylcarnitine [cytoplasm] + L-Carnitine [mitochondrion] + 3.89614 prot_Q9Z306 [cytoplasm] => Docosahexaenoylcarnitine [mitochondrion] + L-Carnitine [cytoplasm]. HMR 2731 (reversible), encoded by Slc22a4.
- Docosahexaenoylcarnitine [mitochondrion] + L-Carnitine [cytoplasm] + 3.89614 prot_Q9Z306 [cytoplasm] => Docosahexaenoylcarnitine [cytoplasm] + L-Carnitine [mitochondrion]. HMR 2731, encoded by Slc22a4.
- Docosahexaenoylcarnitine [cytoplasm] + L-Carnitine [mitochondrion] + 2.58983 prot_Q810T7 [cytoplasm] => Docosahexaenoylcarnitine [mitochondrion] + L-Carnitine [cytoplasm]. HMR 2731 (reversible), encoded by Slc22a30.
- Docosahexaenoylcarnitine [mitochondrion] + L-Carnitine [cytoplasm] + 2.58983 prot_Q810T7 [cytoplasm] => Docosahexaenoylcarnitine [cytoplasm] + L-Carnitine [mitochondrion]. HMR 2731, encoded by Slc22a30.
- Docosahexaenoylcarnitine [cytoplasm] + L-Carnitine [mitochondrion] + 5.30845 prot_Q8VDE6 [cytoplasm] => Docosahexaenoylcarnitine [mitochondrion] + L-Carnitine [cytoplasm]. HMR 2731 (reversible), encoded by Slc22a26.
- Docosahexaenoylcarnitine [mitochondrion] + L-Carnitine [cytoplasm] + 5.30845 prot_Q8VDE6 [cytoplasm] => Docosahexaenoylcarnitine [cytoplasm] + L-Carnitine [mitochondrion]. HMR 2731, encoded by Slc22a26.
- Docosahexaenoylcarnitine [cytoplasm] + L-Carnitine [mitochondrion] + 1.24268 prot_Q8BWE8 [cytoplasm] => Docosahexaenoylcarnitine [mitochondrion] + L-Carnitine [cytoplasm]. HMR 2731 (reversible), encoded by Slc22a28.
- Docosahexaenoylcarnitine [mitochondrion] + L-Carnitine [cytoplasm] + 1.24268 prot_Q8BWE8 [cytoplasm] => Docosahexaenoylcarnitine [cytoplasm] + L-Carnitine [mitochondrion]. HMR 2731, encoded by Slc22a28.
- Docosahexaenoylcarnitine [cytoplasm] + L-Carnitine [mitochondrion] + 2.94601 prot_Q76M72 [cytoplasm] => Docosahexaenoylcarnitine [mitochondrion] + L-Carnitine [cytoplasm]. HMR 2731 (reversible), encoded by Slc22a27.
- Docosahexaenoylcarnitine [mitochondrion] + L-Carnitine [cytoplasm] + 2.94601 prot_Q76M72 [cytoplasm] => Docosahexaenoylcarnitine [cytoplasm] + L-Carnitine [mitochondrion]. HMR 2731, encoded by Slc22a27.
- Docosahexaenoylcarnitine [cytoplasm] + L-Carnitine [mitochondrion] + 1.49338 prot_A0JNU1 [cytoplasm] => Docosahexaenoylcarnitine [mitochondrion] + L-Carnitine [cytoplasm]. HMR 2731 (reversible), encoded by Slc22a29.
- Docosahexaenoylcarnitine [mitochondrion] + L-Carnitine [cytoplasm] + 1.49338 prot_A0JNU1 [cytoplasm] => Docosahexaenoylcarnitine [cytoplasm] + L-Carnitine [mitochondrion]. HMR 2731, encoded by Slc22a29.
- Docosahexaenoylcarnitine [cytoplasm] + L-Carnitine [mitochondrion] + 3.60525 prot_A0A3B2WB35 [cytoplasm] => Docosahexaenoylcarnitine [mitochondrion] + L-Carnitine [cytoplasm]. HMR 2731 (reversible), encoded by Slc22a1.
- Docosahexaenoylcarnitine [mitochondrion] + L-Carnitine [cytoplasm] + 3.60525 prot_A0A3B2WB35 [cytoplasm] => Docosahexaenoylcarnitine [cytoplasm] + L-Carnitine [mitochondrion]. HMR 2731, encoded by Slc22a1.
- Docosahexaenoylcarnitine [cytoplasm] + L-Carnitine [mitochondrion] + 2.56807 prot_Q7TPW6 [cytoplasm] => Docosahexaenoylcarnitine [mitochondrion] + L-Carnitine [cytoplasm]. HMR 2731 (reversible), encoded by Slc25a20.
- Docosahexaenoylcarnitine [mitochondrion] + L-Carnitine [cytoplasm] + 2.56807 prot_Q7TPW6 [cytoplasm] => Docosahexaenoylcarnitine [cytoplasm] + L-Carnitine [mitochondrion]. HMR 2731, encoded by Slc25a20.
- Docosahexaenoylcarnitine [cytoplasm] + L-Carnitine [mitochondrion] + 0.415778 prot_Q8BL03 [cytoplasm] => Docosahexaenoylcarnitine [mitochondrion] + L-Carnitine [cytoplasm]. HMR 2731 (reversible), encoded by Slc25a29.
- Docosahexaenoylcarnitine [mitochondrion] + L-Carnitine [cytoplasm] + 0.415778 prot_Q8BL03 [cytoplasm] => Docosahexaenoylcarnitine [cytoplasm] + L-Carnitine [mitochondrion]. HMR 2731, encoded by Slc25a29.
- 11Z,14Z,17Z-Eicosatrienoylcarnitine [cytoplasm] + L-Carnitine [mitochondrion] + 7.81775 prot_Q8VCA0 [cytoplasm] => 11Z,14Z,17Z-Eicosatrienoylcarnitine [mitochondrion] + L-Carnitine [cytoplasm]. HMR 2734, encoded by Slc22a19.
- 11Z,14Z,17Z-Eicosatrienoylcarnitine [mitochondrion] + L-Carnitine [cytoplasm] + 7.81775 prot_Q8VCA0 [cytoplasm] => 11Z,14Z,17Z-Eicosatrienoylcarnitine [cytoplasm] + L-Carnitine [mitochondrion]. HMR 2734 (reversible), encoded by Slc22a19.
- 11Z,14Z,17Z-Eicosatrienoylcarnitine [cytoplasm] + L-Carnitine [mitochondrion] + 4.52644 prot_Q9Z306 [cytoplasm] => 11Z,14Z,17Z-Eicosatrienoylcarnitine [mitochondrion] + L-Carnitine [cytoplasm]. HMR 2734, encoded by Slc22a4.
- 11Z,14Z,17Z-Eicosatrienoylcarnitine [mitochondrion] + L-Carnitine [cytoplasm] + 4.52644 prot_Q9Z306 [cytoplasm] => 11Z,14Z,17Z-Eicosatrienoylcarnitine [cytoplasm] + L-Carnitine [mitochondrion]. HMR 2734 (reversible), encoded by Slc22a4.
- 11Z,14Z,17Z-Eicosatrienoylcarnitine [cytoplasm] + L-Carnitine [mitochondrion] + 3.09369 prot_Q810T7 [cytoplasm] => 11Z,14Z,17Z-Eicosatrienoylcarnitine [mitochondrion] + L-Carnitine [cytoplasm]. HMR 2734, encoded by Slc22a30.
- 11Z,14Z,17Z-Eicosatrienoylcarnitine [mitochondrion] + L-Carnitine [cytoplasm] + 3.09369 prot_Q810T7 [cytoplasm] => 11Z,14Z,17Z-Eicosatrienoylcarnitine [cytoplasm] + L-Carnitine [mitochondrion]. HMR 2734 (reversible), encoded by Slc22a30.
- 11Z,14Z,17Z-Eicosatrienoylcarnitine [cytoplasm] + L-Carnitine [mitochondrion] + 13.5719 prot_Q8VDE6 [cytoplasm] => 11Z,14Z,17Z-Eicosatrienoylcarnitine [mitochondrion] + L-Carnitine [cytoplasm]. HMR 2734, encoded by Slc22a26.
- 11Z,14Z,17Z-Eicosatrienoylcarnitine [mitochondrion] + L-Carnitine [cytoplasm] + 13.5719 prot_Q8VDE6 [cytoplasm] => 11Z,14Z,17Z-Eicosatrienoylcarnitine [cytoplasm] + L-Carnitine [mitochondrion]. HMR 2734 (reversible), encoded by Slc22a26.
- 11Z,14Z,17Z-Eicosatrienoylcarnitine [cytoplasm] + L-Carnitine [mitochondrion] + 1.24268 prot_Q8BWE8 [cytoplasm] => 11Z,14Z,17Z-Eicosatrienoylcarnitine [mitochondrion] + L-Carnitine [cytoplasm]. HMR 2734, encoded by Slc22a28.
- 11Z,14Z,17Z-Eicosatrienoylcarnitine [mitochondrion] + L-Carnitine [cytoplasm] + 1.24268 prot_Q8BWE8 [cytoplasm] => 11Z,14Z,17Z-Eicosatrienoylcarnitine [cytoplasm] + L-Carnitine [mitochondrion]. HMR 2734 (reversible), encoded by Slc22a28.
- 11Z,14Z,17Z-Eicosatrienoylcarnitine [cytoplasm] + L-Carnitine [mitochondrion] + 3.94468 prot_Q76M72 [cytoplasm] => 11Z,14Z,17Z-Eicosatrienoylcarnitine [mitochondrion] + L-Carnitine [cytoplasm]. HMR 2734, encoded by Slc22a27.
- 11Z,14Z,17Z-Eicosatrienoylcarnitine [mitochondrion] + L-Carnitine [cytoplasm] + 3.94468 prot_Q76M72 [cytoplasm] => 11Z,14Z,17Z-Eicosatrienoylcarnitine [cytoplasm] + L-Carnitine [mitochondrion]. HMR 2734 (reversible), encoded by Slc22a27.
- 11Z,14Z,17Z-Eicosatrienoylcarnitine [cytoplasm] + L-Carnitine [mitochondrion] + 1.49338 prot_A0JNU1 [cytoplasm] => 11Z,14Z,17Z-Eicosatrienoylcarnitine [mitochondrion] + L-Carnitine [cytoplasm]. HMR 2734, encoded by Slc22a29.
- 11Z,14Z,17Z-Eicosatrienoylcarnitine [mitochondrion] + L-Carnitine [cytoplasm] + 1.49338 prot_A0JNU1 [cytoplasm] => 11Z,14Z,17Z-Eicosatrienoylcarnitine [cytoplasm] + L-Carnitine [mitochondrion]. HMR 2734 (reversible), encoded by Slc22a29.
- 11Z,14Z,17Z-Eicosatrienoylcarnitine [cytoplasm] + L-Carnitine [mitochondrion] + 25.5549 prot_A0A3B2WB35 [cytoplasm] => 11Z,14Z,17Z-Eicosatrienoylcarnitine [mitochondrion] + L-Carnitine [cytoplasm]. HMR 2734, encoded by Slc22a1.
- 11Z,14Z,17Z-Eicosatrienoylcarnitine [mitochondrion] + L-Carnitine [cytoplasm] + 25.5549 prot_A0A3B2WB35 [cytoplasm] => 11Z,14Z,17Z-Eicosatrienoylcarnitine [cytoplasm] + L-Carnitine [mitochondrion]. HMR 2734 (reversible), encoded by Slc22a1.
- 11Z,14Z,17Z-Eicosatrienoylcarnitine [cytoplasm] + L-Carnitine [mitochondrion] + 5.36892 prot_Q7TPW6 [cytoplasm] => 11Z,14Z,17Z-Eicosatrienoylcarnitine [mitochondrion] + L-Carnitine [cytoplasm]. HMR 2734, encoded by Slc25a20.
- 11Z,14Z,17Z-Eicosatrienoylcarnitine [mitochondrion] + L-Carnitine [cytoplasm] + 5.36892 prot_Q7TPW6 [cytoplasm] => 11Z,14Z,17Z-Eicosatrienoylcarnitine [cytoplasm] + L-Carnitine [mitochondrion]. HMR 2734 (reversible), encoded by Slc25a20.
- 11Z,14Z,17Z-Eicosatrienoylcarnitine [cytoplasm] + L-Carnitine [mitochondrion] + 0.415778 prot_Q8BL03 [cytoplasm] => 11Z,14Z,17Z-Eicosatrienoylcarnitine [mitochondrion] + L-Carnitine [cytoplasm]. HMR 2734, encoded by Slc25a29.
- 11Z,14Z,17Z-Eicosatrienoylcarnitine [mitochondrion] + L-Carnitine [cytoplasm] + 0.415778 prot_Q8BL03 [cytoplasm] => 11Z,14Z,17Z-Eicosatrienoylcarnitine [cytoplasm] + L-Carnitine [mitochondrion]. HMR 2734 (reversible), encoded by Slc25a29.
- 11Z,14Z,17Z-Eicosatrienoyl Coenzyme A [mitochondrion] + L-Carnitine [mitochondrion] + 0.195369 prot_H7BX88 [cytoplasm] => 11Z,14Z,17Z-Eicosatrienoylcarnitine [mitochondrion] + CoA [mitochondrion]. Carnitine O-Acetyltransferase, encoded by Crat.
- 11Z,14Z,17Z-Eicosatrienoylcarnitine [mitochondrion] + CoA [mitochondrion] + 0.195369 prot_H7BX88 [cytoplasm] => 11Z,14Z,17Z-Eicosatrienoyl Coenzyme A [mitochondrion] + L-Carnitine [mitochondrion]. Carnitine O-Acetyltransferase (reversible), encoded by Crat.
- 11Z,14Z,17Z-Eicosatrienoyl Coenzyme A [mitochondrion] + L-Carnitine [mitochondrion] + 0.0132414 prot_A2A8E7 [cytoplasm] => 11Z,14Z,17Z-Eicosatrienoylcarnitine [mitochondrion] + CoA [mitochondrion]. Carnitine O-Acetyltransferase, encoded by Cpt2.
- 11Z,14Z,17Z-Eicosatrienoylcarnitine [mitochondrion] + CoA [mitochondrion] + 0.0132414 prot_A2A8E7 [cytoplasm] => 11Z,14Z,17Z-Eicosatrienoyl Coenzyme A [mitochondrion] + L-Carnitine [mitochondrion]. Carnitine O-Acetyltransferase (reversible), encoded by Cpt2.
- 13Z,16Z,19Z-Docosatrienoylcarnitine [cytoplasm] + L-Carnitine [mitochondrion] + 7.81775 prot_Q8VCA0 [cytoplasm] => 13Z,16Z,19Z-Docosatrienoylcarnitine [mitochondrion] + L-Carnitine [cytoplasm]. HMR 2737, encoded by Slc22a19.
- 13Z,16Z,19Z-Docosatrienoylcarnitine [mitochondrion] + L-Carnitine [cytoplasm] + 7.81775 prot_Q8VCA0 [cytoplasm] => 13Z,16Z,19Z-Docosatrienoylcarnitine [cytoplasm] + L-Carnitine [mitochondrion]. HMR 2737 (reversible), encoded by Slc22a19.
- 13Z,16Z,19Z-Docosatrienoylcarnitine [cytoplasm] + L-Carnitine [mitochondrion] + 4.52644 prot_Q9Z306 [cytoplasm] => 13Z,16Z,19Z-Docosatrienoylcarnitine [mitochondrion] + L-Carnitine [cytoplasm]. HMR 2737, encoded by Slc22a4.
- 13Z,16Z,19Z-Docosatrienoylcarnitine [mitochondrion] + L-Carnitine [cytoplasm] + 4.52644 prot_Q9Z306 [cytoplasm] => 13Z,16Z,19Z-Docosatrienoylcarnitine [cytoplasm] + L-Carnitine [mitochondrion]. HMR 2737 (reversible), encoded by Slc22a4.
- 13Z,16Z,19Z-Docosatrienoylcarnitine [cytoplasm] + L-Carnitine [mitochondrion] + 3.09369 prot_Q810T7 [cytoplasm] => 13Z,16Z,19Z-Docosatrienoylcarnitine [mitochondrion] + L-Carnitine [cytoplasm]. HMR 2737, encoded by Slc22a30.
- 13Z,16Z,19Z-Docosatrienoylcarnitine [mitochondrion] + L-Carnitine [cytoplasm] + 3.09369 prot_Q810T7 [cytoplasm] => 13Z,16Z,19Z-Docosatrienoylcarnitine [cytoplasm] + L-Carnitine [mitochondrion]. HMR 2737 (reversible), encoded by Slc22a30.
- 13Z,16Z,19Z-Docosatrienoylcarnitine [cytoplasm] + L-Carnitine [mitochondrion] + 13.5719 prot_Q8VDE6 [cytoplasm] => 13Z,16Z,19Z-Docosatrienoylcarnitine [mitochondrion] + L-Carnitine [cytoplasm]. HMR 2737, encoded by Slc22a26.
- 13Z,16Z,19Z-Docosatrienoylcarnitine [mitochondrion] + L-Carnitine [cytoplasm] + 13.5719 prot_Q8VDE6 [cytoplasm] => 13Z,16Z,19Z-Docosatrienoylcarnitine [cytoplasm] + L-Carnitine [mitochondrion]. HMR 2737 (reversible), encoded by Slc22a26.
- 13Z,16Z,19Z-Docosatrienoylcarnitine [cytoplasm] + L-Carnitine [mitochondrion] + 1.24268 prot_Q8BWE8 [cytoplasm] => 13Z,16Z,19Z-Docosatrienoylcarnitine [mitochondrion] + L-Carnitine [cytoplasm]. HMR 2737, encoded by Slc22a28.
- 13Z,16Z,19Z-Docosatrienoylcarnitine [mitochondrion] + L-Carnitine [cytoplasm] + 1.24268 prot_Q8BWE8 [cytoplasm] => 13Z,16Z,19Z-Docosatrienoylcarnitine [cytoplasm] + L-Carnitine [mitochondrion]. HMR 2737 (reversible), encoded by Slc22a28.
- 13Z,16Z,19Z-Docosatrienoylcarnitine [cytoplasm] + L-Carnitine [mitochondrion] + 3.94468 prot_Q76M72 [cytoplasm] => 13Z,16Z,19Z-Docosatrienoylcarnitine [mitochondrion] + L-Carnitine [cytoplasm]. HMR 2737, encoded by Slc22a27.
- 13Z,16Z,19Z-Docosatrienoylcarnitine [mitochondrion] + L-Carnitine [cytoplasm] + 3.94468 prot_Q76M72 [cytoplasm] => 13Z,16Z,19Z-Docosatrienoylcarnitine [cytoplasm] + L-Carnitine [mitochondrion]. HMR 2737 (reversible), encoded by Slc22a27.
- 13Z,16Z,19Z-Docosatrienoylcarnitine [cytoplasm] + L-Carnitine [mitochondrion] + 1.49338 prot_A0JNU1 [cytoplasm] => 13Z,16Z,19Z-Docosatrienoylcarnitine [mitochondrion] + L-Carnitine [cytoplasm]. HMR 2737, encoded by Slc22a29.
- 13Z,16Z,19Z-Docosatrienoylcarnitine [mitochondrion] + L-Carnitine [cytoplasm] + 1.49338 prot_A0JNU1 [cytoplasm] => 13Z,16Z,19Z-Docosatrienoylcarnitine [cytoplasm] + L-Carnitine [mitochondrion]. HMR 2737 (reversible), encoded by Slc22a29.
- 13Z,16Z,19Z-Docosatrienoylcarnitine [cytoplasm] + L-Carnitine [mitochondrion] + 25.5549 prot_A0A3B2WB35 [cytoplasm] => 13Z,16Z,19Z-Docosatrienoylcarnitine [mitochondrion] + L-Carnitine [cytoplasm]. HMR 2737, encoded by Slc22a1.
- 13Z,16Z,19Z-Docosatrienoylcarnitine [mitochondrion] + L-Carnitine [cytoplasm] + 25.5549 prot_A0A3B2WB35 [cytoplasm] => 13Z,16Z,19Z-Docosatrienoylcarnitine [cytoplasm] + L-Carnitine [mitochondrion]. HMR 2737 (reversible), encoded by Slc22a1.
- 13Z,16Z,19Z-Docosatrienoylcarnitine [cytoplasm] + L-Carnitine [mitochondrion] + 5.36892 prot_Q7TPW6 [cytoplasm] => 13Z,16Z,19Z-Docosatrienoylcarnitine [mitochondrion] + L-Carnitine [cytoplasm]. HMR 2737, encoded by Slc25a20.
- 13Z,16Z,19Z-Docosatrienoylcarnitine [mitochondrion] + L-Carnitine [cytoplasm] + 5.36892 prot_Q7TPW6 [cytoplasm] => 13Z,16Z,19Z-Docosatrienoylcarnitine [cytoplasm] + L-Carnitine [mitochondrion]. HMR 2737 (reversible), encoded by Slc25a20.
- 13Z,16Z,19Z-Docosatrienoylcarnitine [cytoplasm] + L-Carnitine [mitochondrion] + 0.415778 prot_Q8BL03 [cytoplasm] => 13Z,16Z,19Z-Docosatrienoylcarnitine [mitochondrion] + L-Carnitine [cytoplasm]. HMR 2737, encoded by Slc25a29.
- 13Z,16Z,19Z-Docosatrienoylcarnitine [mitochondrion] + L-Carnitine [cytoplasm] + 0.415778 prot_Q8BL03 [cytoplasm] => 13Z,16Z,19Z-Docosatrienoylcarnitine [cytoplasm] + L-Carnitine [mitochondrion]. HMR 2737 (reversible), encoded by Slc25a29.
- 13Z,16Z,19Z-Docosatrienoyl Coenzyme A [mitochondrion] + L-Carnitine [mitochondrion] + 0.195369 prot_H7BX88 [cytoplasm] => 13Z,16Z,19Z-Docosatrienoylcarnitine [mitochondrion] + CoA [mitochondrion]. Carnitine O-Acetyltransferase, encoded by Crat.
- 13Z,16Z,19Z-Docosatrienoylcarnitine [mitochondrion] + CoA [mitochondrion] + 0.195369 prot_H7BX88 [cytoplasm] => 13Z,16Z,19Z-Docosatrienoyl Coenzyme A [mitochondrion] + L-Carnitine [mitochondrion]. Carnitine O-Acetyltransferase (reversible), encoded by Crat.
- 13Z,16Z,19Z-Docosatrienoyl Coenzyme A [mitochondrion] + L-Carnitine [mitochondrion] + 0.0132414 prot_A2A8E7 [cytoplasm] => 13Z,16Z,19Z-Docosatrienoylcarnitine [mitochondrion] + CoA [mitochondrion]. Carnitine O-Acetyltransferase, encoded by Cpt2.
- 13Z,16Z,19Z-Docosatrienoylcarnitine [mitochondrion] + CoA [mitochondrion] + 0.0132414 prot_A2A8E7 [cytoplasm] => 13Z,16Z,19Z-Docosatrienoyl Coenzyme A [mitochondrion] + L-Carnitine [mitochondrion]. Carnitine O-Acetyltransferase (reversible), encoded by Cpt2.
- 10Z,13Z,16Z,19Z-Docosatetraenoylcarnitine [cytoplasm] + L-Carnitine [mitochondrion] + 7.81775 prot_Q8VCA0 [cytoplasm] => 10Z,13Z,16Z,19Z-Docosatetraenoylcarnitine [mitochondrion] + L-Carnitine [cytoplasm]. HMR 2740, encoded by Slc22a19.
- 10Z,13Z,16Z,19Z-Docosatetraenoylcarnitine [mitochondrion] + L-Carnitine [cytoplasm] + 7.81775 prot_Q8VCA0 [cytoplasm] => 10Z,13Z,16Z,19Z-Docosatetraenoylcarnitine [cytoplasm] + L-Carnitine [mitochondrion]. HMR 2740 (reversible), encoded by Slc22a19.
- 10Z,13Z,16Z,19Z-Docosatetraenoylcarnitine [cytoplasm] + L-Carnitine [mitochondrion] + 4.52644 prot_Q9Z306 [cytoplasm] => 10Z,13Z,16Z,19Z-Docosatetraenoylcarnitine [mitochondrion] + L-Carnitine [cytoplasm]. HMR 2740, encoded by Slc22a4.
- 10Z,13Z,16Z,19Z-Docosatetraenoylcarnitine [mitochondrion] + L-Carnitine [cytoplasm] + 4.52644 prot_Q9Z306 [cytoplasm] => 10Z,13Z,16Z,19Z-Docosatetraenoylcarnitine [cytoplasm] + L-Carnitine [mitochondrion]. HMR 2740 (reversible), encoded by Slc22a4.
- 10Z,13Z,16Z,19Z-Docosatetraenoylcarnitine [cytoplasm] + L-Carnitine [mitochondrion] + 3.09369 prot_Q810T7 [cytoplasm] => 10Z,13Z,16Z,19Z-Docosatetraenoylcarnitine [mitochondrion] + L-Carnitine [cytoplasm]. HMR 2740, encoded by Slc22a30.
- 10Z,13Z,16Z,19Z-Docosatetraenoylcarnitine [mitochondrion] + L-Carnitine [cytoplasm] + 3.09369 prot_Q810T7 [cytoplasm] => 10Z,13Z,16Z,19Z-Docosatetraenoylcarnitine [cytoplasm] + L-Carnitine [mitochondrion]. HMR 2740 (reversible), encoded by Slc22a30.
- 10Z,13Z,16Z,19Z-Docosatetraenoylcarnitine [cytoplasm] + L-Carnitine [mitochondrion] + 13.5719 prot_Q8VDE6 [cytoplasm] => 10Z,13Z,16Z,19Z-Docosatetraenoylcarnitine [mitochondrion] + L-Carnitine [cytoplasm]. HMR 2740, encoded by Slc22a26.
- 10Z,13Z,16Z,19Z-Docosatetraenoylcarnitine [mitochondrion] + L-Carnitine [cytoplasm] + 13.5719 prot_Q8VDE6 [cytoplasm] => 10Z,13Z,16Z,19Z-Docosatetraenoylcarnitine [cytoplasm] + L-Carnitine [mitochondrion]. HMR 2740 (reversible), encoded by Slc22a26.
- 10Z,13Z,16Z,19Z-Docosatetraenoylcarnitine [cytoplasm] + L-Carnitine [mitochondrion] + 1.24268 prot_Q8BWE8 [cytoplasm] => 10Z,13Z,16Z,19Z-Docosatetraenoylcarnitine [mitochondrion] + L-Carnitine [cytoplasm]. HMR 2740, encoded by Slc22a28.
- 10Z,13Z,16Z,19Z-Docosatetraenoylcarnitine [mitochondrion] + L-Carnitine [cytoplasm] + 1.24268 prot_Q8BWE8 [cytoplasm] => 10Z,13Z,16Z,19Z-Docosatetraenoylcarnitine [cytoplasm] + L-Carnitine [mitochondrion]. HMR 2740 (reversible), encoded by Slc22a28.
- 10Z,13Z,16Z,19Z-Docosatetraenoylcarnitine [cytoplasm] + L-Carnitine [mitochondrion] + 3.94468 prot_Q76M72 [cytoplasm] => 10Z,13Z,16Z,19Z-Docosatetraenoylcarnitine [mitochondrion] + L-Carnitine [cytoplasm]. HMR 2740, encoded by Slc22a27.
- 10Z,13Z,16Z,19Z-Docosatetraenoylcarnitine [mitochondrion] + L-Carnitine [cytoplasm] + 3.94468 prot_Q76M72 [cytoplasm] => 10Z,13Z,16Z,19Z-Docosatetraenoylcarnitine [cytoplasm] + L-Carnitine [mitochondrion]. HMR 2740 (reversible), encoded by Slc22a27.
- 10Z,13Z,16Z,19Z-Docosatetraenoylcarnitine [cytoplasm] + L-Carnitine [mitochondrion] + 1.49338 prot_A0JNU1 [cytoplasm] => 10Z,13Z,16Z,19Z-Docosatetraenoylcarnitine [mitochondrion] + L-Carnitine [cytoplasm]. HMR 2740, encoded by Slc22a29.
- 10Z,13Z,16Z,19Z-Docosatetraenoylcarnitine [mitochondrion] + L-Carnitine [cytoplasm] + 1.49338 prot_A0JNU1 [cytoplasm] => 10Z,13Z,16Z,19Z-Docosatetraenoylcarnitine [cytoplasm] + L-Carnitine [mitochondrion]. HMR 2740 (reversible), encoded by Slc22a29.
- 10Z,13Z,16Z,19Z-Docosatetraenoylcarnitine [cytoplasm] + L-Carnitine [mitochondrion] + 25.5549 prot_A0A3B2WB35 [cytoplasm] => 10Z,13Z,16Z,19Z-Docosatetraenoylcarnitine [mitochondrion] + L-Carnitine [cytoplasm]. HMR 2740, encoded by Slc22a1.
- 10Z,13Z,16Z,19Z-Docosatetraenoylcarnitine [mitochondrion] + L-Carnitine [cytoplasm] + 25.5549 prot_A0A3B2WB35 [cytoplasm] => 10Z,13Z,16Z,19Z-Docosatetraenoylcarnitine [cytoplasm] + L-Carnitine [mitochondrion]. HMR 2740 (reversible), encoded by Slc22a1.
- 10Z,13Z,16Z,19Z-Docosatetraenoylcarnitine [cytoplasm] + L-Carnitine [mitochondrion] + 5.36892 prot_Q7TPW6 [cytoplasm] => 10Z,13Z,16Z,19Z-Docosatetraenoylcarnitine [mitochondrion] + L-Carnitine [cytoplasm]. HMR 2740, encoded by Slc25a20.
- 10Z,13Z,16Z,19Z-Docosatetraenoylcarnitine [mitochondrion] + L-Carnitine [cytoplasm] + 5.36892 prot_Q7TPW6 [cytoplasm] => 10Z,13Z,16Z,19Z-Docosatetraenoylcarnitine [cytoplasm] + L-Carnitine [mitochondrion]. HMR 2740 (reversible), encoded by Slc25a20.
- 10Z,13Z,16Z,19Z-Docosatetraenoylcarnitine [cytoplasm] + L-Carnitine [mitochondrion] + 0.415778 prot_Q8BL03 [cytoplasm] => 10Z,13Z,16Z,19Z-Docosatetraenoylcarnitine [mitochondrion] + L-Carnitine [cytoplasm]. HMR 2740, encoded by Slc25a29.
- 10Z,13Z,16Z,19Z-Docosatetraenoylcarnitine [mitochondrion] + L-Carnitine [cytoplasm] + 0.415778 prot_Q8BL03 [cytoplasm] => 10Z,13Z,16Z,19Z-Docosatetraenoylcarnitine [cytoplasm] + L-Carnitine [mitochondrion]. HMR 2740 (reversible), encoded by Slc25a29.
- 10Z,13Z,16Z,19Z-Docosatetraenoyl Coenzyme A [mitochondrion] + L-Carnitine [mitochondrion] + 0.195369 prot_H7BX88 [cytoplasm] => 10Z,13Z,16Z,19Z-Docosatetraenoylcarnitine [mitochondrion] + CoA [mitochondrion]. Carnitine O-Acetyltransferase, encoded by Crat.
- 10Z,13Z,16Z,19Z-Docosatetraenoylcarnitine [mitochondrion] + CoA [mitochondrion] + 0.195369 prot_H7BX88 [cytoplasm] => 10Z,13Z,16Z,19Z-Docosatetraenoyl Coenzyme A [mitochondrion] + L-Carnitine [mitochondrion]. Carnitine O-Acetyltransferase (reversible), encoded by Crat.
- 10Z,13Z,16Z,19Z-Docosatetraenoyl Coenzyme A [mitochondrion] + L-Carnitine [mitochondrion] + 0.0132414 prot_A2A8E7 [cytoplasm] => 10Z,13Z,16Z,19Z-Docosatetraenoylcarnitine [mitochondrion] + CoA [mitochondrion]. Carnitine O-Acetyltransferase, encoded by Cpt2.
- 10Z,13Z,16Z,19Z-Docosatetraenoylcarnitine [mitochondrion] + CoA [mitochondrion] + 0.0132414 prot_A2A8E7 [cytoplasm] => 10Z,13Z,16Z,19Z-Docosatetraenoyl Coenzyme A [mitochondrion] + L-Carnitine [mitochondrion]. Carnitine O-Acetyltransferase (reversible), encoded by Cpt2.
- L-Carnitine [mitochondrion] + 8Z,11Z,14Z-Eicosatrienoylcarnitine [cytoplasm] + 7.81775 prot_Q8VCA0 [cytoplasm] => L-Carnitine [cytoplasm] + 8Z,11Z,14Z-Eicosatrienoylcarnitine [mitochondrion]. HMR 2753 (reversible), encoded by Slc22a19.
- L-Carnitine [cytoplasm] + 8Z,11Z,14Z-Eicosatrienoylcarnitine [mitochondrion] + 7.81775 prot_Q8VCA0 [cytoplasm] => L-Carnitine [mitochondrion] + 8Z,11Z,14Z-Eicosatrienoylcarnitine [cytoplasm]. HMR 2753, encoded by Slc22a19.
- L-Carnitine [mitochondrion] + 8Z,11Z,14Z-Eicosatrienoylcarnitine [cytoplasm] + 4.52644 prot_Q9Z306 [cytoplasm] => L-Carnitine [cytoplasm] + 8Z,11Z,14Z-Eicosatrienoylcarnitine [mitochondrion]. HMR 2753 (reversible), encoded by Slc22a4.
- L-Carnitine [cytoplasm] + 8Z,11Z,14Z-Eicosatrienoylcarnitine [mitochondrion] + 4.52644 prot_Q9Z306 [cytoplasm] => L-Carnitine [mitochondrion] + 8Z,11Z,14Z-Eicosatrienoylcarnitine [cytoplasm]. HMR 2753, encoded by Slc22a4.
- L-Carnitine [mitochondrion] + 8Z,11Z,14Z-Eicosatrienoylcarnitine [cytoplasm] + 3.09369 prot_Q810T7 [cytoplasm] => L-Carnitine [cytoplasm] + 8Z,11Z,14Z-Eicosatrienoylcarnitine [mitochondrion]. HMR 2753 (reversible), encoded by Slc22a30.
- L-Carnitine [cytoplasm] + 8Z,11Z,14Z-Eicosatrienoylcarnitine [mitochondrion] + 3.09369 prot_Q810T7 [cytoplasm] => L-Carnitine [mitochondrion] + 8Z,11Z,14Z-Eicosatrienoylcarnitine [cytoplasm]. HMR 2753, encoded by Slc22a30.
- L-Carnitine [mitochondrion] + 8Z,11Z,14Z-Eicosatrienoylcarnitine [cytoplasm] + 13.5719 prot_Q8VDE6 [cytoplasm] => L-Carnitine [cytoplasm] + 8Z,11Z,14Z-Eicosatrienoylcarnitine [mitochondrion]. HMR 2753 (reversible), encoded by Slc22a26.
- L-Carnitine [cytoplasm] + 8Z,11Z,14Z-Eicosatrienoylcarnitine [mitochondrion] + 13.5719 prot_Q8VDE6 [cytoplasm] => L-Carnitine [mitochondrion] + 8Z,11Z,14Z-Eicosatrienoylcarnitine [cytoplasm]. HMR 2753, encoded by Slc22a26.
- L-Carnitine [mitochondrion] + 8Z,11Z,14Z-Eicosatrienoylcarnitine [cytoplasm] + 1.24268 prot_Q8BWE8 [cytoplasm] => L-Carnitine [cytoplasm] + 8Z,11Z,14Z-Eicosatrienoylcarnitine [mitochondrion]. HMR 2753 (reversible), encoded by Slc22a28.
- L-Carnitine [cytoplasm] + 8Z,11Z,14Z-Eicosatrienoylcarnitine [mitochondrion] + 1.24268 prot_Q8BWE8 [cytoplasm] => L-Carnitine [mitochondrion] + 8Z,11Z,14Z-Eicosatrienoylcarnitine [cytoplasm]. HMR 2753, encoded by Slc22a28.
- L-Carnitine [mitochondrion] + 8Z,11Z,14Z-Eicosatrienoylcarnitine [cytoplasm] + 3.94468 prot_Q76M72 [cytoplasm] => L-Carnitine [cytoplasm] + 8Z,11Z,14Z-Eicosatrienoylcarnitine [mitochondrion]. HMR 2753 (reversible), encoded by Slc22a27.
- L-Carnitine [cytoplasm] + 8Z,11Z,14Z-Eicosatrienoylcarnitine [mitochondrion] + 3.94468 prot_Q76M72 [cytoplasm] => L-Carnitine [mitochondrion] + 8Z,11Z,14Z-Eicosatrienoylcarnitine [cytoplasm]. HMR 2753, encoded by Slc22a27.
- L-Carnitine [mitochondrion] + 8Z,11Z,14Z-Eicosatrienoylcarnitine [cytoplasm] + 1.49338 prot_A0JNU1 [cytoplasm] => L-Carnitine [cytoplasm] + 8Z,11Z,14Z-Eicosatrienoylcarnitine [mitochondrion]. HMR 2753 (reversible), encoded by Slc22a29.
- L-Carnitine [cytoplasm] + 8Z,11Z,14Z-Eicosatrienoylcarnitine [mitochondrion] + 1.49338 prot_A0JNU1 [cytoplasm] => L-Carnitine [mitochondrion] + 8Z,11Z,14Z-Eicosatrienoylcarnitine [cytoplasm]. HMR 2753, encoded by Slc22a29.
- L-Carnitine [mitochondrion] + 8Z,11Z,14Z-Eicosatrienoylcarnitine [cytoplasm] + 25.5549 prot_A0A3B2WB35 [cytoplasm] => L-Carnitine [cytoplasm] + 8Z,11Z,14Z-Eicosatrienoylcarnitine [mitochondrion]. HMR 2753 (reversible), encoded by Slc22a1.
- L-Carnitine [cytoplasm] + 8Z,11Z,14Z-Eicosatrienoylcarnitine [mitochondrion] + 25.5549 prot_A0A3B2WB35 [cytoplasm] => L-Carnitine [mitochondrion] + 8Z,11Z,14Z-Eicosatrienoylcarnitine [cytoplasm]. HMR 2753, encoded by Slc22a1.
- L-Carnitine [mitochondrion] + 8Z,11Z,14Z-Eicosatrienoylcarnitine [cytoplasm] + 5.36892 prot_Q7TPW6 [cytoplasm] => L-Carnitine [cytoplasm] + 8Z,11Z,14Z-Eicosatrienoylcarnitine [mitochondrion]. HMR 2753 (reversible), encoded by Slc25a20.
- L-Carnitine [cytoplasm] + 8Z,11Z,14Z-Eicosatrienoylcarnitine [mitochondrion] + 5.36892 prot_Q7TPW6 [cytoplasm] => L-Carnitine [mitochondrion] + 8Z,11Z,14Z-Eicosatrienoylcarnitine [cytoplasm]. HMR 2753, encoded by Slc25a20.
- L-Carnitine [mitochondrion] + 8Z,11Z,14Z-Eicosatrienoylcarnitine [cytoplasm] + 0.415778 prot_Q8BL03 [cytoplasm] => L-Carnitine [cytoplasm] + 8Z,11Z,14Z-Eicosatrienoylcarnitine [mitochondrion]. HMR 2753 (reversible), encoded by Slc25a29.
- L-Carnitine [cytoplasm] + 8Z,11Z,14Z-Eicosatrienoylcarnitine [mitochondrion] + 0.415778 prot_Q8BL03 [cytoplasm] => L-Carnitine [mitochondrion] + 8Z,11Z,14Z-Eicosatrienoylcarnitine [cytoplasm]. HMR 2753, encoded by Slc25a29.
- C20:4 Carnitine [cytoplasm] + L-Carnitine [mitochondrion] + 7.81775 prot_Q8VCA0 [cytoplasm] => C20:4 Carnitine [mitochondrion] + L-Carnitine [cytoplasm]. HMR 2757 (reversible), encoded by Slc22a19.
- C20:4 Carnitine [mitochondrion] + L-Carnitine [cytoplasm] + 7.81775 prot_Q8VCA0 [cytoplasm] => C20:4 Carnitine [cytoplasm] + L-Carnitine [mitochondrion]. HMR 2757, encoded by Slc22a19.
- C20:4 Carnitine [cytoplasm] + L-Carnitine [mitochondrion] + 4.52644 prot_Q9Z306 [cytoplasm] => C20:4 Carnitine [mitochondrion] + L-Carnitine [cytoplasm]. HMR 2757 (reversible), encoded by Slc22a4.

Subsystem: Transport, mitochondrial